Ribosome - Chlamydia trachomatis E/SW3
KEGG pathway ces03010
Organism: Chlamydia trachomatis E/SW3 (Prokaryotes > Bacteria > Chlamydiota > Chlamydia)
Projected from a reference pathway through KEGG orthologs, so not all of it need apply to this organism.
Class: Genetic Information Processing > Translation

## Genes
* 16S_SSU_rRNA-1: 16S small subunit ribosomal RNA [K01977]
* 16S_SSU_rRNA-2: 16S small subunit ribosomal RNA [K01977]
* 23S_LSU_rRNA-1: 23S large subunit ribosomal RNA [K01980]
* 23S_LSU_rRNA-2: 23S large subunit ribosomal RNA [K01980]
* 5S_rRNA (5S_rRNA-1): 5S ribosomal RNA [K01985]
* 5S_rRNA (5S_rRNA-2): 5S ribosomal RNA [K01985]
* rpsA (ESW3_0991): SSU ribosomal protein S1P [K02945]
* rpsB (ESW3_6921): SSU ribosomal protein S2 [K02967]
* rpsC (ESW3_5321): SSU ribosomal protein S3P [K02982]
* rpsD (ESW3_6371): SSU ribosomal protein S4P [K02986]
* rpsE (ESW3_5221): SSU ribosomal protein S5P [K02988]
* rpsF (ESW3_8141): SSU ribosomal protein S6P [K02990]
* rpsG (ESW3_4461): SSU ribosomal protein S7P [K02992]
* rpsH (ESW3_5251): SSU ribosomal protein S8P [K02994]
* rpsI (ESW3_1271): SSU ribosomal protein S9P [K02996]
* rpsJ (ESW3_4441): SSU ribosomal protein S10P [K02946]
* rpsK (ESW3_5181): SSU ribosomal protein S11P [K02948]
* rpsL (ESW3_4471): SSU ribosomal protein S12P [K02950]
* rpsM (ESW3_5191): SSU ribosomal protein S13P [K02952]
* rpsN (ESW3_7991): SSU ribosomal protein S14P [K02954]
* rpsO (ESW3_8581): SSU ribosomal protein S15P [K02956]
* rpsP (ESW3_0261): SSU ribosomal protein S16P [K02959]
* rpsQ (ESW3_5291): SSU ribosomal protein S17P [K02961]
* rpsR (ESW3_8151): SSU ribosomal protein S18 [K02963]
* rpsS (ESW3_5341): SSU ribosomal protein S19P [K02965]
* rpsT (ESW3_6281): SSU ribosomal protein S20P [K02968]
* rpsU (ESW3_3471): SSU ribosomal protein S21P [K02970]
* rplA (ESW3_3201): LSU ribosomal protein L1P [K02863]
* rplB (ESW3_5351): LSU ribosomal protein L2P [K02886]
* rplC (ESW3_5381): LSU ribosomal protein L3P [K02906]
* rplD (ESW3_5371): LSU ribosomal protein L1E [K02926]
* rplE (ESW3_5261): LSU ribosomal protein L5P [K02931]
* rplF (ESW3_5241): LSU ribosomal protein L6P [K02933]
* rplI (ESW3_8161): LSU ribosomal protein L9 [K02939]
* rplJ (ESW3_3191): LSU ribosomal protein L10P [K02864]
* rplK (ESW3_3211): LSU ribosomal protein L11P [K02867]
* rplL (ESW3_3181): LSU ribosomal protein L12P (L7/L12) [K02935]
* rplM (ESW3_1261): LSU ribosomal protein L13P [K02871]
* rplN (ESW3_5281): LSU ribosomal protein L14P [K02874]
* rplO (ESW3_5211): LSU ribosomal protein L15P [K02876]
* rplP (ESW3_5311): LSU ribosomal protein L16P [K02878]
* rplQ (ESW3_5161): LSU ribosomal protein L17P [K02879]
* rplR (ESW3_5231): LSU ribosomal protein L18P [K02881]
* rplS (ESW3_0281): LSU ribosomal protein L19P [K02884]
* rplT (ESW3_8501): LSU ribosomal protein L20P [K02887]
* rplU (ESW3_4261): LSU ribosomal protein L21P [K02888]
* rplV (ESW3_5331): LSU ribosomal protein L22P [K02890]
* rplW (ESW3_5361): LSU ribosomal protein L23P [K02892]
* rplX (ESW3_5271): LSU ribosomal protein L24P [K02895]
* rplY (ESW3_8121): LSU ribosomal protein L25 [K02897]
* rpmA (ESW3_4251): LSU ribosomal protein L27P [K02899]
* rpmB (ESW3_0871): LSU ribosomal protein L28P [K02902]
* rpmC (ESW3_5301): LSU ribosomal protein L29P [K02904]
* rpmE (ESW3_0221): LSU ribosomal protein L31P [K02909]
* rpmF (ESW3_8241): LSU ribosomal protein L32 [K02911]
* rpmG (ESW3_1511): LSU ribosomal protein L33P [K02913]
* rnpA_1 (ESW3_7971): ribonuclease P protein component [K02914]
* rpmI (ESW3_8491): LSU ribosomal protein L35P [K02916]
* rpmJ (ESW3_7981): LSU ribosomal protein L36P [K02919]
